AGORA2 Acinetobacter baumannii AB4A3: Glutathione metabolism
Organism: Acinetobacter baumannii AB4A3
7 reactions and 11 genes.

reaction | equation | compartment | EC | gene rule | PMID
(5-Glutamyl)-peptide:amino-acid 5-glutamyltransferase | L-3-Cyanoalanine + L-glutamate + H+ <-> gamma-Glutamyl-beta-cyanoalanine + H2O | cytosol | 2.3.2.2 | B821_RS0113900 | -
(5-Glutamyl)-peptide:amino-acid 5-glutamyltransferase | L-3-Cyanoalanine + L-glutamate + 2 H+ -> gamma-Glutamyl-3-aminopropiononitrile + CO2 + H2O | cytosol | 2.3.2.2 | B821_RS0113900 | -
Alanyl Aminopeptidase (Cys-Gly) | L-cysteinylglycine + H2O -> L-cysteine + Glycine | cytosol | 3.4.11.1, 3.4.11.2, 3.4.11.23, 3.4.13.-, 3.4.13.18 | (B821_RS0112455 or B821_RS0113470) or B821_RS0108315 or (B821_RS0115730 or B821_RS0103690) or B821_RS0109300 | -
Gamma-Glutamylcysteine Synthetase | ATP + L-cysteine + L-glutamate -> ADP + gamma-L-Glutamyl-L-cysteine + H+ + phosphate | cytosol | 6.3.2.2 | B821_RS0102260 | -
Glutathione Synthetase | ATP + gamma-L-Glutamyl-L-cysteine + Glycine -> ADP + Reduced glutathione + H+ + phosphate | cytosol | 6.3.2.3 | B821_RS0102095 | -
Glutathione Peroxidase | 2 Reduced glutathione + Hydrogen peroxide -> Oxidized glutathione + 2 H2O | cytosol | 1.11.1.9 | B821_RS0105745 or B821_RS0112475 | -
Gamma-glutamyltransferase | L-cysteinylglycine + L-glutamate -> Reduced glutathione + H2O | cytosol | 2.3.2.2 | B821_RS0113900 | -

Genes: B821_RS0113900, B821_RS0112455, B821_RS0113470, B821_RS0108315, B821_RS0115730, B821_RS0103690, B821_RS0109300, B821_RS0102260, B821_RS0105745, B821_RS0112475, B821_RS0102095